Glycerophospholipid metabolism in Escherichia coli O104 H4 str 11 04080 (part 1 of 2)
Subsystem of AGORA2 Escherichia coli O104 H4 str 11 04080, a genome-scale metabolic model of Escherichia coli O104 H4 str 11 04080, version 2.01. It holds 205 reactions and 76 genes.

1. 2-Acyl-1-(1-alkenyl)-sn-glycero-3-phosphate hydrolase (AAGPH)
   2-Acyl-1-(1-Alkenyl)-Sn-Glycero-3-Phosphate + Water ⇌ 1-Alkenyl-2-acylglycerol + 2 proton + hydrogenphosphate  (cytosol)
   Genes: WP_001299673.1

2. CDPcholine:1-alkenyl-2-acylglycerol cholinephosphotransferase (AAGCPT)
   1-Alkenyl-2-acylglycerol + CDPcholine ⇌ Choline plasmalogen + CMP + proton  (cytosol)
   Genes: WP_001297350.1

3. Acetyl-CoA:1-alkyl-sn-glycero-3-phosphate 2-O-acetyltransferase (AGPAT)
   1-alkyl-sn-glycerol 3-phosphate(1-) + Acetyl-CoA + proton ⇌ 2-Acetyl-1-alkyl-sn-glycero-3-phosphate + Coenzyme A  (cytosol)
   Genes: WP_000989416.1 or BAE59_RS22150

4. 14-methyl-hexa-decanoyl-ACP[acyl-carrier-protein] transferase (AIHPDCOATA), EC 2.3.1.180
   14-methyl-hexa-decanoyl-ACP + Coenzyme A ⇌ acyl carrier protein + fa12coa,Anteiso-C17:0 CoA Anteisoheptadecanoyl-CoA  (cytosol)
   Genes: BAE59_RS00665 or WP_000191371.1

5. 2-methylbutanoyl-CoA[acyl-carrier-protein] transferase (2MBCOATA), EC 2.3.1.180
   2-methylbutanoyl-CoA(4-) + acyl carrier protein ⇌ 2-methylbutanoyl-ACP,2-methylbutyryl-ACP + Coenzyme A  (cytosol)
   Genes: WP_000191371.1 or BAE59_RS00665

6. 12-methyl-tetra-decanoyl-ACP[acyl-carrier-protein] transferase (AIPDCOATA), EC 2.3.1.180
   12-methyl-tetra-decanoyl-ACP + Coenzyme A ⇌ acyl carrier protein + fa4coa,Anteiso-C15:0 CoA Anteisopentadecanoyl-CoA  (cytosol)
   Genes: WP_000191371.1 or BAE59_RS00665

7. 2-methylpropionyl-CoA[acyl-carrier-protein] transferase (IBCOATA), EC 2.3.1.180
   acyl carrier protein + isobutyryl-CoA(4-) ⇌ 2-methylpropionyl-ACP,isobutyryl-ACP + Coenzyme A  (cytosol)
   Genes: BAE59_RS00665 or WP_000191371.1

8. 14-methyl-pentadecanoyl-ACP[acyl-carrier-protein] transferase (IHDCOATA), EC 2.3.1.180
   14-methyl-pentadecanoyl-ACP + Coenzyme A ⇌ acyl carrier protein + fa6coa,Iso-C16:0 CoA Isohexadecanoyl-CoA  (cytosol)
   Genes: WP_000191371.1 or BAE59_RS00665

9. 15-methyl-hexa-decanoyl-ACP[acyl-carrier-protein] transferase (IHPDCOATA), EC 2.3.1.180
   15-methyl-hexa-decanoyl-ACP + Coenzyme A ⇌ acyl carrier protein + fa11coa, Iso-C17:0 CoA Isoheptadecanoyl-CoA  (cytosol)
   Genes: WP_000191371.1 or BAE59_RS00665

10. 13-methyl-tetra-decanoyl-ACP[acyl-carrier-protein] transferase (IPDCOATA), EC 2.3.1.180
   13-methyl-tetra-decanoyl-ACP + Coenzyme A ⇌ acyl carrier protein + fa3coa,Iso-C15:0 CoA Isopentadecanoyl-CoA  (cytosol)
   Genes: WP_000191371.1 or BAE59_RS00665

11. 12-methyl-tridecanoyl-ACP[acyl-carrier-protein] transferase (ITDCOATA), EC 2.3.1.180
   12-methyl-tridecanoyl-ACP + Coenzyme A ⇌ acyl carrier protein + fa1coa,Iso-C14:0 CoA Isotetradecanoyl-CoA  (cytosol)
   Genes: WP_000191371.1 or BAE59_RS00665

12. 3-methylbutanoyl-CoA[acyl-carrier-protein] transferase (IVCOATA), EC 2.3.1.180
   acyl carrier protein + Isovaleryl-CoA ⇌ 3-methylbutanoyl-ACP,isovaleryl-ACP + Coenzyme A  (cytosol)
   Genes: WP_000191371.1 or BAE59_RS00665

13. hexadecanoyl-ACP[acyl-carrier-protein] transferase (PMTCOATA), EC 2.3.1.180
   Coenzyme A + Palmitoyl-ACP (n-C16:0ACP) ⇌ acyl carrier protein + Palmitoyl-CoA (n-C16:0CoA)  (cytosol)
   Genes: BAE59_RS00665 or WP_000191371.1

14. stearyl-ACP[acyl-carrier-protein] transferase (STCOATA), EC 2.3.1.180
   Coenzyme A + Octadecanoyl-ACP (n-C18:0ACP) ⇌ acyl carrier protein + Stearoyl-CoA (n-C18:0CoA)  (cytosol)
   Genes: BAE59_RS00665 or WP_000191371.1

15. tetradecanoyl-ACP[acyl-carrier-protein] transferase (TDCOATA), EC 2.3.1.180
   Coenzyme A + Myristoyl-ACP (n-C14:0ACP) ⇌ acyl carrier protein + Tetradecanoyl-CoA (n-C14:0CoA)  (cytosol)
   Genes: BAE59_RS00665 or WP_000191371.1

16. myristoyl-1-acylglycerol-3-phosphate O-acyltransferase (ACOAAGPAT140), EC 2.3.1.51
   1-tetradecanoyl-sn-glycerol 3-phosphate + Tetradecanoyl-CoA (n-C14:0CoA) → Coenzyme A + 1,2-ditetradecanoyl-sn-glycerol 3-phosphate  (cytosol)
   Genes: BAE59_RS03495 or WP_000965703.1

17. CDP-diacylglycerol synthetase (n-C14:0) (DASYN140), EC 2.7.7.41
   CTP + proton + 1,2-ditetradecanoyl-sn-glycerol 3-phosphate → CDP-1,2-ditetradecanoylglycerol + Diphosphate  (cytosol)
   Genes: BAE59_RS13775 or BAE59_RS09490 or WP_000922446.1

18. CDP-Diacylglycerol pyrophostatase (n-C14:0) (CDAPPA140), EC 3.6.1.26
   CDP-1,2-ditetradecanoylglycerol + Water → CMP + 2 proton + 1,2-ditetradecanoyl-sn-glycerol 3-phosphate  (cytosol)
   Genes: WP_000708998.1 or BAE59_RS09965

19. Phosphatidylglycerol synthase (n-C14:0) (PGSA140), EC 2.7.8.5
   CDP-1,2-ditetradecanoylglycerol + Glycerol 3-phosphate → CMP + proton + Phosphatidylglycerophosphate (ditetradecanoyl, n-C14:0)  (cytosol)
   Genes: WP_001160187.1 or BAE59_RS23370 or BAE59_RS09485

20. phosphatidylglycerol phosphate phosphatase (n-C14:0) (PGPP140), EC 3.1.3.27
   Water + Phosphatidylglycerophosphate (ditetradecanoyl, n-C14:0) → Phosphatidylglycerol (ditetradecanoyl, n-C14:0) + hydrogenphosphate  (cytosol)
   Genes: (BAE59_RS15105 or WP_000154044.1) or (WP_001256538.1 or BAE59_RS08975)

21. myristoyl-cardiolipin synthase (CLPNS140), EC 2.7.8.-
   2 Phosphatidylglycerol (ditetradecanoyl, n-C14:0) ⇌ cardiolipin (tetratetradecanoyl, n-C14:0) + Glycerol  (cytosol)
   Genes: BAE59_RS19185 or BAE59_RS08465

22. palmitoyl-cardiolipin synthase (CLPNS160), EC 2.7.8.-
   2 Phosphatidylglycerol (dihexadecanoyl, n-C16:0) ⇌ cardiolipin (tetrahexadecanoyl, n-C16:0) + Glycerol  (cytosol)
   Genes: BAE59_RS08465 or BAE59_RS19185

23. stearoyl-cardiolipin synthase (CLPNS180), EC 2.7.8.-
   2 Phosphatidylglycerol (dioctadecanoyl, n-C18:0) ⇌ cardiolipin (tetraoctadecanoyl, n-C18:0) + Glycerol  (cytosol)
   Genes: BAE59_RS08465 or BAE59_RS19185

24. anteisopentadecanoyl-cardiolipin synthase (CLPNSAI15), EC 2.7.8.-
   2 Phosphatidylglycerol (12-methyl-tetradecanoyl, anteiso-C15) ⇌ cardiolipin (12-methyl-tetradecanoyl, anteiso-C15) + Glycerol  (cytosol)
   Genes: BAE59_RS08465 or BAE59_RS19185

25. anteisoheptadecanoyl-cardiolipin synthase (CLPNSAI17), EC 2.7.8.-
   2 Phosphatidylglycerol (14-methyl-hexadecanoyl, anteiso-C17) ⇌ cardiolipin (14-methyl-hexadecanoyl, anteiso-C17) + Glycerol  (cytosol)
   Genes: BAE59_RS19185 or BAE59_RS08465

26. isotetradecanoyl-cardiolipin synthase (CLPNSI14), EC 2.7.8.-
   2 Phosphatidylglycerol (12-methyltridecanoyl, iso-C14) ⇌ cardiolipin (12-methyl-tridecanoyl, iso-C14) + Glycerol  (cytosol)
   Genes: BAE59_RS19185 or BAE59_RS08465

27. isopentadecanoyl-cardiolipin synthase (CLPNSI15), EC 2.7.8.-
   2 Phosphatidylglycerol (13-methyltetradecanoyl, iso-C15) ⇌ cardiolipin (13-methyl-tetradecanoyl, iso-C15) + Glycerol  (cytosol)
   Genes: BAE59_RS19185 or BAE59_RS08465

28. isohexadecanoyl-cardiolipin synthase (CLPNSI16), EC 2.7.8.-
   2 Phosphatidylglycerol (14-methylpentadecanoyl, iso-C16) ⇌ cardiolipin (14-methyl-pentadecanoyl, iso-C16) + Glycerol  (cytosol)
   Genes: BAE59_RS08465 or BAE59_RS19185

29. isoheptadecanoyl-cardiolipin synthase (CLPNSI17), EC 2.7.8.-
   2 Phosphatidylglycerol (15-methyl-hexadecanoyl, iso-C17) ⇌ cardiolipin (15-methyl-hexadecanoyl, iso-C17) + Glycerol  (cytosol)
   Genes: BAE59_RS19185 or BAE59_RS08465

30. Glycerol dehydrogenase (GLYCDx), EC 1.1.1.6
   Glycerol + Nicotinamide adenine dinucleotide → glycerone + proton + Nicotinamide adenine dinucleotide - reduced  (cytosol)
   Genes: (BAE59_RS10145 or WP_000349589.1 or BAE59_RS15945) or (BAE59_RS15945 or BAE59_RS10145 or WP_000349589.1)

31. Glycerol Kinase (GLYK), EC 2.7.1.30
   ATP + Glycerol → ADP + Glycerol 3-phosphate + proton  (cytosol)
   Genes: WP_000136788.1 or BAE59_RS10005

32. glycerol-3-phosphate acyltransferase (C12:0) (G3PAT120), EC 2.3.1.15
   Dodecanoyl-ACP (n-C12:0ACP) + Glycerol 3-phosphate → 1-acyl-sn-glycerol 3-phosphate(2-) + acyl carrier protein  (cytosol)
   Genes: (WP_001272796.1 or BAE59_RS10665) or (BAE59_RS03695 and BAE59_RS00655)

33. 1-tetradecanoyl-sn-glycerol 3-phosphate O-acyltransferase (n-C12:0) (AGPAT120), EC 2.3.1.51
   1-acyl-sn-glycerol 3-phosphate(2-) + Dodecanoyl-ACP (n-C12:0ACP) → acyl carrier protein + 1,2-didodecanoyl-sn-glycerol 3-phosphate  (cytosol)
   Genes: WP_000965703.1 or BAE59_RS03495

34. CDP-diacylglycerol synthetase (n-C12:0) (DASYN120), EC 2.7.7.41
   CTP + proton + 1,2-didodecanoyl-sn-glycerol 3-phosphate → CDP-1,2-didodecanoylglycerol + Diphosphate  (cytosol)
   Genes: WP_000922446.1 or BAE59_RS09490 or BAE59_RS13775

35. CDP-Diacylglycerol pyrophostatase (n-C12:0) (CDAPPA120), EC 3.6.1.26
   CDP-1,2-didodecanoylglycerol + Water → CMP + 2 proton + 1,2-didodecanoyl-sn-glycerol 3-phosphate  (cytosol)
   Genes: WP_000708998.1 or BAE59_RS09965

36. Phosphatidylglycerol synthase (n-C12:0) (PGSA120), EC 2.7.8.5
   CDP-1,2-didodecanoylglycerol + Glycerol 3-phosphate → CMP + proton + Phosphatidylglycerophosphate (didodecanoyl, n-C12:0)  (cytosol)
   Genes: WP_001160187.1 or BAE59_RS23370 or BAE59_RS09485

37. phosphatidylglycerol phosphate phosphatase (n-C14:0) (PGPP120), EC 3.1.3.27
   Water + Phosphatidylglycerophosphate (didodecanoyl, n-C12:0) → Phosphatidylglycerol (didodecanoyl, n-C12:0) + hydrogenphosphate  (cytosol)
   Genes: (WP_000154044.1 or BAE59_RS15105) or (WP_001256538.1 or BAE59_RS08975)

38. Phosphatidylserine syntase (n-C12:0) (PSSA120), EC 2.7.8.8
   CDP-1,2-didodecanoylglycerol + L-serine → CMP + proton + phosphatidylserine (didodecanoyl, n-C12:0)  (cytosol)
   Genes: BAE59_RS27095

39. Phosphatidylserine decarboxylase (n-C12:0) (PSD120), EC 4.1.1.65
   proton + phosphatidylserine (didodecanoyl, n-C12:0) → Carbon dioxide + phosphatidylethanolamine (didodecanoyl, n-C12:0)  (cytosol)
   Genes: BAE59_RS11525

40. Lysophospholipase L1 (2-acylglycerophosphotidate, n-C12:0) (LPLIPAL1A120), EC 3.1.1.5
   1-acyl-sn-glycerol 3-phosphate(2-) + Water → laurate + Glycerol 3-phosphate + proton  (cytosol)
   Genes: WP_000487654.1 or BAE59_RS08145

41. glycerol-3-phosphate acyltransferase (C14:0) (G3PAT140), EC 2.3.1.15
   Glycerol 3-phosphate + Myristoyl-ACP (n-C14:0ACP) → 1-tetradecanoyl-sn-glycerol 3-phosphate + acyl carrier protein  (cytosol)
   Genes: (WP_001272796.1 or BAE59_RS10665) or (BAE59_RS00655 and BAE59_RS03695)

42. 1-tetradecanoyl-sn-glycerol 3-phosphate O-acyltransferase (n-C14:0) (AGPAT140), EC 2.3.1.51
   1-tetradecanoyl-sn-glycerol 3-phosphate + Myristoyl-ACP (n-C14:0ACP) → acyl carrier protein + 1,2-ditetradecanoyl-sn-glycerol 3-phosphate  (cytosol)
   Genes: BAE59_RS03495 or WP_000965703.1

43. Lysophospholipase L1 (2-acylglycerophosphotidate, n-C14:0) (LPLIPAL1A140), EC 3.1.1.5
   1-tetradecanoyl-sn-glycerol 3-phosphate + Water → Glycerol 3-phosphate + proton + tetradecanoate (n-C14:0)  (cytosol)
   Genes: BAE59_RS08145 or WP_000487654.1

44. glycerol-3-phosphate acyltransferase (C14:1) (G3PAT141), EC 2.3.1.15
   Glycerol 3-phosphate + cis-tetradec-7-enoyl-[acyl-carrier protein] (n-C14:1) → 1-tetradec-7-enoyl-sn-glycerol 3-phosphate + acyl carrier protein  (cytosol)
   Genes: (WP_001272796.1 or BAE59_RS10665) or (BAE59_RS00655 and BAE59_RS03695)

45. 1-tetradec-7-enoyl-sn-glycerol 3-phosphate O-acyltransferase (n-C14:1) (AGPAT141), EC 2.3.1.51
   1-tetradec-7-enoyl-sn-glycerol 3-phosphate + cis-tetradec-7-enoyl-[acyl-carrier protein] (n-C14:1) → acyl carrier protein + 1,2-ditetradec-7-enoyl-sn-glycerol 3-phosphate  (cytosol)
   Genes: WP_000965703.1 or BAE59_RS03495

46. CDP-diacylglycerol synthetase (n-C14:1) (DASYN141), EC 2.7.7.41
   CTP + proton + 1,2-ditetradec-7-enoyl-sn-glycerol 3-phosphate → CDP-1,2-ditetradec-7-enoylglycerol + Diphosphate  (cytosol)
   Genes: WP_000922446.1 or BAE59_RS09490 or BAE59_RS13775

47. CDP-Diacylglycerol pyrophostatase (n-C14:1) (CDAPPA141), EC 3.6.1.26
   CDP-1,2-ditetradec-7-enoylglycerol + Water → CMP + 2 proton + 1,2-ditetradec-7-enoyl-sn-glycerol 3-phosphate  (cytosol)
   Genes: WP_000708998.1 or BAE59_RS09965

48. Phosphatidylglycerol synthase (n-C14:1) (PGSA141), EC 2.7.8.5
   CDP-1,2-ditetradec-7-enoylglycerol + Glycerol 3-phosphate → CMP + proton + Phosphatidylglycerophosphate (ditetradec-7-enoyl, n-C14:1)  (cytosol)
   Genes: WP_001160187.1 or BAE59_RS09485 or BAE59_RS23370

49. phosphatidylglycerol phosphate phosphatase (n-C14:1) (PGPP141), EC 3.1.3.27
   Water + Phosphatidylglycerophosphate (ditetradec-7-enoyl, n-C14:1) → Phosphatidylglycerol (ditetradec-7-enoyl, n-C14:1) + hydrogenphosphate  (cytosol)
   Genes: (WP_000154044.1 or BAE59_RS15105) or (BAE59_RS08975 or WP_001256538.1)

50. Phosphatidylserine syntase (n-C14:1) (PSSA141), EC 2.7.8.8
   CDP-1,2-ditetradec-7-enoylglycerol + L-serine → CMP + proton + phosphatidylserine (ditetradec-7-enoyl, n-C14:1)  (cytosol)
   Genes: BAE59_RS27095

51. Phosphatidylserine decarboxylase (n-C14:1) (PSD141), EC 4.1.1.65
   proton + phosphatidylserine (ditetradec-7-enoyl, n-C14:1) → Carbon dioxide + phosphatidylethanolamine (ditetradec-7-enoyl, n-C14:1)  (cytosol)
   Genes: BAE59_RS11525

52. Lysophospholipase L1 (2-acylglycerophosphotidate, n-C14:1) (LPLIPAL1A141), EC 3.1.1.5
   1-tetradec-7-enoyl-sn-glycerol 3-phosphate + Water → Glycerol 3-phosphate + proton + tetradecenoate (n-C14:1)  (cytosol)
   Genes: WP_000487654.1 or BAE59_RS08145

53. glycerol-3-phosphate acyltransferase (C16:0) (G3PAT160), EC 2.3.1.15
   Glycerol 3-phosphate + Palmitoyl-ACP (n-C16:0ACP) → 1-hexadecanoyl-sn-glycerol 3-phosphate + acyl carrier protein  (cytosol)
   Genes: (BAE59_RS10665 or WP_001272796.1) or (BAE59_RS03695 and BAE59_RS00655)

54. palmitoyl-1-acylglycerol-3-phosphate O-acyltransferase (ACOAAGPAT160), EC 2.3.1.51
   1-hexadecanoyl-sn-glycerol 3-phosphate + Palmitoyl-CoA (n-C16:0CoA) → Coenzyme A + 1,2-dihexadecanoyl-sn-glycerol 3-phosphate  (cytosol)
   Genes: WP_000965703.1 or BAE59_RS03495

55. CDP-diacylglycerol synthetase (n-C16:0) (DASYN160), EC 2.7.7.41
   CTP + proton + 1,2-dihexadecanoyl-sn-glycerol 3-phosphate → CDP-1,2-dihexadecanoylglycerol + Diphosphate  (cytosol)
   Genes: BAE59_RS09490 or BAE59_RS13775 or WP_000922446.1

56. CDP-Diacylglycerol pyrophostatase (n-C16:0) (CDAPPA160), EC 3.6.1.26
   CDP-1,2-dihexadecanoylglycerol + Water → CMP + 2 proton + 1,2-dihexadecanoyl-sn-glycerol 3-phosphate  (cytosol)
   Genes: WP_000708998.1 or BAE59_RS09965

57. Phosphatidylglycerol synthase (n-C16:0) (PGSA160), EC 2.7.8.5
   CDP-1,2-dihexadecanoylglycerol + Glycerol 3-phosphate → CMP + proton + Phosphatidylglycerophosphate (dihexadecanoyl, n-C16:0)  (cytosol)
   Genes: WP_001160187.1 or BAE59_RS09485 or BAE59_RS23370

58. phosphatidylglycerol phosphate phosphatase (n-C16:0) (PGPP160), EC 3.1.3.27
   Water + Phosphatidylglycerophosphate (dihexadecanoyl, n-C16:0) → Phosphatidylglycerol (dihexadecanoyl, n-C16:0) + hydrogenphosphate  (cytosol)
   Genes: (WP_000154044.1 or BAE59_RS15105) or (WP_001256538.1 or BAE59_RS08975)

59. Phosphatidylserine syntase (n-C16:0) (PSSA160), EC 2.7.8.8
   CDP-1,2-dihexadecanoylglycerol + L-serine → CMP + proton + phosphatidylserine (dihexadecanoyl, n-C16:0)  (cytosol)
   Genes: BAE59_RS27095

60. Phosphatidylserine decarboxylase (n-C16:0) (PSD160), EC 4.1.1.65
   proton + phosphatidylserine (dihexadecanoyl, n-C16:0) → Carbon dioxide + phosphatidylethanolamine (dihexadecanoyl, n-C16:0)  (cytosol)
   Genes: BAE59_RS11525

61. 1-hexadecanoyl-sn-glycerol 3-phosphate O-acyltransferase (n-C16:0) (AGPAT160), EC 2.3.1.51
   1-hexadecanoyl-sn-glycerol 3-phosphate + Palmitoyl-ACP (n-C16:0ACP) → acyl carrier protein + 1,2-dihexadecanoyl-sn-glycerol 3-phosphate  (cytosol)
   Genes: WP_000965703.1 or BAE59_RS03495

62. Lysophospholipase L1 (2-acylglycerophosphotidate, n-C16:0) (LPLIPAL1A160), EC 3.1.1.5
   1-hexadecanoyl-sn-glycerol 3-phosphate + Water → Glycerol 3-phosphate + proton + Hexadecanoate (n-C16:0)  (cytosol)
   Genes: WP_000487654.1 or BAE59_RS08145

63. glycerol-3-phosphate acyltransferase (C16:1) (G3PAT161), EC 2.3.1.15
   Glycerol 3-phosphate + cis-hexadec-9-enoyl-[acyl-carrier protein] (n-C16:1) → 1-hexadec-9-enoyl-sn-glycerol 3-phosphate + acyl carrier protein  (cytosol)
   Genes: (WP_001272796.1 or BAE59_RS10665) or (BAE59_RS00655 and BAE59_RS03695)

64. 1-hexadec-7-enoyl-sn-glycerol 3-phosphate O-acyltransferase (n-C16:1) (AGPAT161), EC 2.3.1.51
   1-hexadec-9-enoyl-sn-glycerol 3-phosphate + cis-hexadec-9-enoyl-[acyl-carrier protein] (n-C16:1) → acyl carrier protein + 1,2-dihexadec-9-enoyl-sn-glycerol 3-phosphate  (cytosol)
   Genes: BAE59_RS03495 or WP_000965703.1

65. CDP-diacylglycerol synthetase (n-C16:1) (DASYN161), EC 2.7.7.41
   CTP + proton + 1,2-dihexadec-9-enoyl-sn-glycerol 3-phosphate → CDP-1,2-dihexadec-9-enoylglycerol + Diphosphate  (cytosol)
   Genes: BAE59_RS13775 or BAE59_RS09490 or WP_000922446.1

66. CDP-Diacylglycerol pyrophostatase (n-C16:1) (CDAPPA161), EC 3.6.1.26
   CDP-1,2-dihexadec-9-enoylglycerol + Water → CMP + 2 proton + 1,2-dihexadec-9-enoyl-sn-glycerol 3-phosphate  (cytosol)
   Genes: WP_000708998.1 or BAE59_RS09965

67. Phosphatidylglycerol synthase (n-C16:1) (PGSA161), EC 2.7.8.5
   CDP-1,2-dihexadec-9-enoylglycerol + Glycerol 3-phosphate → CMP + proton + Phosphatidylglycerophosphate (dihexadec-9-enoyl, n-C16:1)  (cytosol)
   Genes: BAE59_RS23370 or WP_001160187.1 or BAE59_RS09485

68. phosphatidylglycerol phosphate phosphatase (n-C16:1) (PGPP161), EC 3.1.3.27
   Water + Phosphatidylglycerophosphate (dihexadec-9-enoyl, n-C16:1) → Phosphatidylglycerol (dihexadec-9-enoyl, n-C16:1) + hydrogenphosphate  (cytosol)
   Genes: (BAE59_RS15105 or WP_000154044.1) or (BAE59_RS08975 or WP_001256538.1)

69. Phosphatidylserine syntase (n-C16:1) (PSSA161), EC 2.7.8.8
   CDP-1,2-dihexadec-9-enoylglycerol + L-serine → CMP + proton + phosphatidylserine (dihexadec-9-enoyl, n-C16:1)  (cytosol)
   Genes: BAE59_RS27095

70. Phosphatidylserine decarboxylase (n-C16:1) (PSD161), EC 4.1.1.65
   proton + phosphatidylserine (dihexadec-9-enoyl, n-C16:1) → Carbon dioxide + phosphatidylethanolamine (dihexadec-9enoyl, n-C16:1)  (cytosol)
   Genes: BAE59_RS11525

71. Lysophospholipase L1 (2-acylglycerophosphotidate, n-C16:1) (LPLIPAL1A161), EC 3.1.1.5
   1-hexadec-9-enoyl-sn-glycerol 3-phosphate + Water → Glycerol 3-phosphate + proton + Hexadecenoate (n-C16:1)  (cytosol)
   Genes: BAE59_RS08145 or WP_000487654.1

72. glycerol-3-phosphate acyltransferase (C18:0) (G3PAT180), EC 2.3.1.15
   Glycerol 3-phosphate + Octadecanoyl-ACP (n-C18:0ACP) → 1-octadecanoyl-sn-glycerol 3-phosphate + acyl carrier protein  (cytosol)
   Genes: (BAE59_RS10665 or WP_001272796.1) or (BAE59_RS03695 and BAE59_RS00655)

73. stearoyl-1-acylglycerol-3-phosphate O-acyltransferase (ACOAAGPAT180), EC 2.3.1.51
   1-octadecanoyl-sn-glycerol 3-phosphate + Stearoyl-CoA (n-C18:0CoA) → Coenzyme A + 1,2-dioctadecanoyl-sn-glycerol 3-phosphate  (cytosol)
   Genes: BAE59_RS03495 or WP_000965703.1

74. CDP-diacylglycerol synthetase (n-C18:0) (DASYN180), EC 2.7.7.41
   CTP + proton + 1,2-dioctadecanoyl-sn-glycerol 3-phosphate → CDP-1,2-dioctadecanoylglycerol + Diphosphate  (cytosol)
   Genes: WP_000922446.1 or BAE59_RS09490 or BAE59_RS13775

75. CDP-Diacylglycerol pyrophostatase (n-C18:0) (CDAPPA180), EC 3.6.1.26
   CDP-1,2-dioctadecanoylglycerol + Water → CMP + 2 proton + 1,2-dioctadecanoyl-sn-glycerol 3-phosphate  (cytosol)
   Genes: WP_000708998.1 or BAE59_RS09965

76. Phosphatidylglycerol synthase (n-C18:0) (PGSA180), EC 2.7.8.5
   CDP-1,2-dioctadecanoylglycerol + Glycerol 3-phosphate → CMP + proton + Phosphatidylglycerophosphate (dioctadecanoyl, n-C18:0)  (cytosol)
   Genes: WP_001160187.1 or BAE59_RS23370 or BAE59_RS09485

77. phosphatidylglycerol phosphate phosphatase (n-C18:0) (PGPP180), EC 3.1.3.27
   Water + Phosphatidylglycerophosphate (dioctadecanoyl, n-C18:0) → Phosphatidylglycerol (dioctadecanoyl, n-C18:0) + hydrogenphosphate  (cytosol)
   Genes: (WP_000154044.1 or BAE59_RS15105) or (WP_001256538.1 or BAE59_RS08975)

78. Phosphatidylserine syntase (n-C18:0) (PSSA180), EC 2.7.8.8
   CDP-1,2-dioctadecanoylglycerol + L-serine → CMP + proton + phosphatidylserine (dioctadecanoyl, n-C18:0)  (cytosol)
   Genes: BAE59_RS27095

79. Phosphatidylserine decarboxylase (n-C18:0) (PSD180), EC 4.1.1.65
   proton + phosphatidylserine (dioctadecanoyl, n-C18:0) → Carbon dioxide + phosphatidylethanolamine (dioctadecanoyl, n-C18:0)  (cytosol)
   Genes: BAE59_RS11525

80. 1-octadecanoyl-sn-glycerol 3-phosphate O-acyltransferase (n-C18:0) (AGPAT180), EC 2.3.1.51
   1-octadecanoyl-sn-glycerol 3-phosphate + Octadecanoyl-ACP (n-C18:0ACP) → acyl carrier protein + 1,2-dioctadecanoyl-sn-glycerol 3-phosphate  (cytosol)
   Genes: BAE59_RS03495 or WP_000965703.1

81. Lysophospholipase L1 (2-acylglycerophosphotidate, n-C18:0) (LPLIPAL1A180), EC 3.1.1.5
   1-octadecanoyl-sn-glycerol 3-phosphate + Water → Glycerol 3-phosphate + proton + octadecanoate (n-C18:0)  (cytosol)
   Genes: WP_000487654.1 or BAE59_RS08145

82. glycerol-3-phosphate acyltransferase (C18:1) (G3PAT181), EC 2.3.1.15
   Glycerol 3-phosphate + cis-octadec-11-enoyl-[acyl-carrier protein] (n-C18:1) → 1-octadec-11-enoyl-sn-glycerol 3-phosphate + acyl carrier protein  (cytosol)
   Genes: (BAE59_RS10665 or WP_001272796.1) or (BAE59_RS03695 and BAE59_RS00655)

83. 1-octadec-7-enoyl-sn-glycerol 3-phosphate O-acyltransferase (n-C18:1) (AGPAT181), EC 2.3.1.51
   1-octadec-11-enoyl-sn-glycerol 3-phosphate + cis-octadec-11-enoyl-[acyl-carrier protein] (n-C18:1) → acyl carrier protein + 1,2-dioctadec-11-enoyl-sn-glycerol 3-phosphate  (cytosol)
   Genes: BAE59_RS03495 or WP_000965703.1

84. CDP-diacylglycerol synthetase (n-C18:1) (DASYN181), EC 2.7.7.41
   CTP + proton + 1,2-dioctadec-11-enoyl-sn-glycerol 3-phosphate → CDP-1,2-dioctadec-11-enoylglycerol + Diphosphate  (cytosol)
   Genes: BAE59_RS09490 or BAE59_RS13775 or WP_000922446.1

85. CDP-Diacylglycerol pyrophostatase (n-C18:1) (CDAPPA181), EC 3.6.1.26
   CDP-1,2-dioctadec-11-enoylglycerol + Water → CMP + 2 proton + 1,2-dioctadec-11-enoyl-sn-glycerol 3-phosphate  (cytosol)
   Genes: WP_000708998.1 or BAE59_RS09965

86. Phosphatidylglycerol synthase (n-C18:1) (PGSA181), EC 2.7.8.5
   CDP-1,2-dioctadec-11-enoylglycerol + Glycerol 3-phosphate → CMP + proton + Phosphatidylglycerophosphate (dioctadec-11-enoyl, n-C18:1)  (cytosol)
   Genes: WP_001160187.1 or BAE59_RS09485 or BAE59_RS23370

87. phosphatidylglycerol phosphate phosphatase (n-C18:1) (PGPP181), EC 3.1.3.27
   Water + Phosphatidylglycerophosphate (dioctadec-11-enoyl, n-C18:1) → Phosphatidylglycerol (dioctadec-11-enoyl, n-C18:1) + hydrogenphosphate  (cytosol)
   Genes: (WP_000154044.1 or BAE59_RS15105) or (BAE59_RS08975 or WP_001256538.1)

88. Phosphatidylserine syntase (n-C18:1) (PSSA181), EC 2.7.8.8
   CDP-1,2-dioctadec-11-enoylglycerol + L-serine → CMP + proton + phosphatidylserine (dioctadec-11-enoyl, n-C18:1)  (cytosol)
   Genes: BAE59_RS27095

89. Phosphatidylserine decarboxylase (n-C18:1) (PSD181), EC 4.1.1.65
   proton + phosphatidylserine (dioctadec-11-enoyl, n-C18:1) → Carbon dioxide + phosphatidylethanolamine (dioctadec-11-enoyl, n-C18:1)  (cytosol)
   Genes: BAE59_RS11525

90. Lysophospholipase L1 (2-acylglycerophosphotidate, n-C18:1) (LPLIPAL1A181), EC 3.1.1.5
   1-octadec-11-enoyl-sn-glycerol 3-phosphate + Water → Glycerol 3-phosphate + proton + octadecenoate (n-C18:1)  (cytosol)
   Genes: WP_000487654.1 or BAE59_RS08145

91. anteisopentadecanoyl-glycerol-3-phosphate O-acyltransferase (G3PATAI15), EC 2.3.1.15
   fa4coa,Anteiso-C15:0 CoA Anteisopentadecanoyl-CoA + Glycerol 3-phosphate + proton → 1-anteisopentadecanoyl-sn-glycerol 3-phosphate (12-methyl-tetradecanoyl, anteiso-C15) + Coenzyme A  (cytosol)
   Genes: (WP_001272796.1 or BAE59_RS10665) or (BAE59_RS00655 and BAE59_RS03695)

92. anteisopentadecanoyl-1-acylglycerol-3-phosphate O-acyltransferase (ACOAAGPATAI15), EC 2.3.1.51
   1-anteisopentadecanoyl-sn-glycerol 3-phosphate (12-methyl-tetradecanoyl, anteiso-C15) + fa4coa,Anteiso-C15:0 CoA Anteisopentadecanoyl-CoA → Coenzyme A + proton + 1,2-dianteisopentadecanoyl-sn-glycerol 3-phosphate (12-methyl-tetradecanoyl, anteiso-C15)  (cytosol)
   Genes: WP_000965703.1 or BAE59_RS03495

93. anteisopentadecanoyl-phosphatidate cytidylyltransferase (DASYNAI15), EC 2.7.7.41
   CTP + proton + 1,2-dianteisopentadecanoyl-sn-glycerol 3-phosphate (12-methyl-tetradecanoyl, anteiso-C15) → CDP-1,2-dianteisopentadecanoylglycerol (12-methyl-tetradecanoyl, anteiso-C15) + Diphosphate  (cytosol)
   Genes: WP_000922446.1 or BAE59_RS09490 or BAE59_RS13775

94. anteisopentadecanoyl-CDPdiacylglycerolsn-glycerol-3-phosphate 3-phosphatidyltransferase (PGSAAI15), EC 2.7.8.5
   CDP-1,2-dianteisopentadecanoylglycerol (12-methyl-tetradecanoyl, anteiso-C15) + Glycerol 3-phosphate → CMP + proton + Phosphatidylglycerophosphate (12-methyl-tetradecanoyl, anteiso-C15)  (cytosol)
   Genes: WP_001160187.1 or BAE59_RS23370 or BAE59_RS09485

95. anteisopentadecanoyl-Phosphatidylglycerophosphate phosphohydrolase (PGPPAI15), EC 3.1.3.27
   Water + Phosphatidylglycerophosphate (12-methyl-tetradecanoyl, anteiso-C15) → Phosphatidylglycerol (12-methyl-tetradecanoyl, anteiso-C15) + hydrogenphosphate  (cytosol)
   Genes: (WP_000154044.1 or BAE59_RS15105) or (BAE59_RS08975 or WP_001256538.1)

96. anteisopentadecanoyl-CDPdiacylglycerol-serine O-phosphatidyltransferase (PSSAAI15), EC 2.7.8.8
   CDP-1,2-dianteisopentadecanoylglycerol (12-methyl-tetradecanoyl, anteiso-C15) + L-serine → CMP + proton + Phosphatidylserine (12-methyl-tetradecanoyl, anteiso-C15)  (cytosol)
   Genes: BAE59_RS27095

97. anteisopentadecanoyl-phosphatidylserine decarboxylase (PSDAI15), EC 4.1.1.65
   proton + Phosphatidylserine (12-methyl-tetradecanoyl, anteiso-C15) → Carbon dioxide + Phosphatidylethanolamine (12-methyl-tetradecanoyl, anteiso-C15)  (cytosol)
   Genes: BAE59_RS11525

98. anteisoheptadecanoyl-glycerol-3-phosphate O-acyltransferase (G3PATAI17), EC 2.3.1.15
   fa12coa,Anteiso-C17:0 CoA Anteisoheptadecanoyl-CoA + Glycerol 3-phosphate → 1-anteisoheptadecanoyl-sn-glycerol 3-phosphate (14-methyl-hexadecanoyl, anteiso-C17) + Coenzyme A  (cytosol)
   Genes: (WP_001272796.1 or BAE59_RS10665) or (BAE59_RS03695 and BAE59_RS00655)

99. anteisoheptadecanoyl-1-acylglycerol-3-phosphate O-acyltransferase (ACOAAGPATAI17), EC 2.3.1.51
   1-anteisoheptadecanoyl-sn-glycerol 3-phosphate (14-methyl-hexadecanoyl, anteiso-C17) + fa12coa,Anteiso-C17:0 CoA Anteisoheptadecanoyl-CoA → Coenzyme A + 1,2-dianteisoheptadecanoyl-sn-glycerol 3-phosphate (14-methyl-hexadecanoyl, anteiso-C17)  (cytosol)
   Genes: BAE59_RS03495 or WP_000965703.1

100. anteisoheptadecanoyl-phosphatidate cytidylyltransferase (DASYNAI17), EC 2.7.7.41
   CTP + proton + 1,2-dianteisoheptadecanoyl-sn-glycerol 3-phosphate (14-methyl-hexadecanoyl, anteiso-C17) → CDP-1,2-dianteisoheptadecanoylglycerol (14-methyl-hexadecanoyl, anteiso-C17) + Diphosphate  (cytosol)
   Genes: BAE59_RS13775 or BAE59_RS09490 or WP_000922446.1

101. anteisoheptadecanoyl-CDPdiacylglycerolsn-glycerol-3-phosphate 3-phosphatidyltransferase (PGSAAI17), EC 2.7.8.5
   CDP-1,2-dianteisoheptadecanoylglycerol (14-methyl-hexadecanoyl, anteiso-C17) + Glycerol 3-phosphate → CMP + proton + Phosphatidylglycerophosphate (14-methyl-hexadecanoyl, anteiso-C17)  (cytosol)
   Genes: BAE59_RS09485 or WP_001160187.1 or BAE59_RS23370

102. anteisoheptadecanoyl-Phosphatidylglycerophosphate phosphohydrolase (PGPPAI17), EC 3.1.3.27
   Water + Phosphatidylglycerophosphate (14-methyl-hexadecanoyl, anteiso-C17) → Phosphatidylglycerol (14-methyl-hexadecanoyl, anteiso-C17) + hydrogenphosphate  (cytosol)
   Genes: (WP_000154044.1 or BAE59_RS15105) or (BAE59_RS08975 or WP_001256538.1)

103. anteisoheptadecanoyl-CDPdiacylglycerol-serine O-phosphatidyltransferase (PSSAAI17), EC 2.7.8.8
   CDP-1,2-dianteisoheptadecanoylglycerol (14-methyl-hexadecanoyl, anteiso-C17) + L-serine → CMP + proton + Phosphatidylserine (14-methyl-hexadecanoyl, anteiso-C17)  (cytosol)
   Genes: BAE59_RS27095

104. anteisoheptadecanoyl-phosphatidylserine decarboxylase (PSDAI17), EC 4.1.1.65
   proton + Phosphatidylserine (14-methyl-hexadecanoyl, anteiso-C17) → Carbon dioxide + Phosphatidylethanolamine (14-methyl-hexadecanoyl, anteiso-C17)  (cytosol)
   Genes: BAE59_RS11525